One subsystem of NCI_H226 (SysBioChalmers/EnzymeConstrained_humanModels), a genome-scale metabolic model of Homo sapiens: 1704 reactions and 325 genes (part 1 of 9).

- (alpha-D-mannosyl)7-beta-D-mannosyl-diacetylchitobiosyl-L-asparagine, isoform B (protein) [endoplasmic reticulum] → (alpha-D-mannosyl)7-beta-D-mannosyl-diacetylchitobiosyl-L-asparagine, isoform B (protein) [Golgi apparatus]. HMR_7300, no gene assigned.
- phytanoyl-CoA [cytosol] ⇌ phytanoyl-CoA [peroxisome]. HMR_3481, encoded by SCP2.
- 4(R),8-dimethyl-nonanoyl-CoA [cytosol] ⇌ 4(R),8-dimethyl-nonanoyl-CoA [peroxisome]. HMR_3517, no gene assigned.
- 3alpha,7alpha,12alpha-trihydroxy-5beta-cholestanate [cytosol] ⇌ 3alpha,7alpha,12alpha-trihydroxy-5beta-cholestanate [endoplasmic reticulum]. HMR_1619 (EC 6.2.1.7), encoded by SLC27A5. PMID 12543708.
- 3alpha,7alpha,12alpha-trihydroxy-5beta-cholestanate [cytosol] ⇌ 3alpha,7alpha,12alpha-trihydroxy-5beta-cholestanate [mitochondria]. Cholate Coenzyme A Ligase (EC 6.2.1.7), encoded by SLC27A5. PMID 12543708.
- 3alpha,7alpha,12alpha-trihydroxy-5beta-cholestanate [cytosol] + ATP [cytosol] + H2O [cytosol] → 3alpha,7alpha,12alpha-trihydroxy-5beta-cholestanate [peroxisome] + ADP [cytosol] + H+ [cytosol] + Pi [cytosol]. HMR_1622, encoded by ABCD3. PMID 17173541.
- 25(R)THCA-CoA [cytosol] ⇌ 25(R)THCA-CoA [mitochondria]. 7Alpha-Hydroxycholest-4-En-3-One 12Alpha-Hydroxylase (EC 1.14.13.95), encoded by CYP8B1. PMID 12543708.
- choloyl-CoA [cytosol] ⇌ choloyl-CoA [peroxisome]. HMR_1656, no gene assigned. PMID 10884298, 6469982.
- cholate [peroxisome] → cholate [cytosol]. Cholate Coenzyme A Ligase (EC 6.2.1.7), encoded by SLC27A5. PMID 12543708.
- cholate [mitochondria] → cholate [cytosol]. Cholate Coenzyme A Ligase (EC 6.2.1.7), encoded by SLC27A5. PMID 12543708.
- 3alpha,7alpha-dihydroxy-5beta-cholestanate [cytosol] ⇌ 3alpha,7alpha-dihydroxy-5beta-cholestanate [mitochondria]. HMR_1694 (EC 2.3.1.176, 2.3.1.16), encoded by ACAA1 or HADHB or MYO5B or ACAA2. PMID 12543708.
- 3alpha,7alpha-dihydroxy-5beta-cholestanate [cytosol] ⇌ 3alpha,7alpha-dihydroxy-5beta-cholestanate [endoplasmic reticulum]. HMR_1695, no gene assigned. PMID 12543708.
- 3alpha,7alpha-dihydroxy-5beta-cholestanate [cytosol] + ATP [cytosol] + H2O [cytosol] → 3alpha,7alpha-dihydroxy-5beta-cholestanate [peroxisome] + ADP [cytosol] + H+ [cytosol] + Pi [cytosol]. HMR_1696, encoded by ABCD3. PMID 17173541.
- NADH [mitochondria] + NADP+ [mitochondria] + H+ [inner mitochondria] → H+ [mitochondria] + NAD+ [mitochondria] + NADPH [mitochondria]. HMR_4271 (EC 1.6.1.1, 1.6.1.2), encoded by NNT. PMID 10216162, 12223207.
- 1-acylglycerol-chylomicron pool [extracellular] → 1-acylglycerol-chylomicron pool [cytosol]. HMR_0004, no gene assigned.
- VLDL → 10385 TAG-VLDL pool + VLDL remnant in the extracellular. HMR_0006 (EC 3.1.1.34, 3.1.1.23), encoded by MGLL or ABHD12 or SDC1 or HSPG2 or ABHD6.
- VLDL remnant [extracellular] → VLDL remnant [lysosome]. HMR_5241, encoded by LDLR.
- 1-acylglycerol-VLDL pool [extracellular] → 1-acylglycerol-VLDL pool [cytosol]. HMR_0009, no gene assigned.
- NEFA blood pool in → 0.0048 (10Z)-heptadecenoic acid + 0.0016 (11Z,14Z)-eicosadienoic acid + 0.0016 (11Z,14Z,17Z)-eicosatrienoic acid + 0.0001 (13Z)-eicosenoic acid + 0.0001 (13Z)-octadecenoic acid + 0.0001 (13Z,16Z)-docosadienoic acid + 0.0001 (4Z,7Z,10Z,13Z,16Z)-DPA + 0.0001 (6Z,9Z)-octadecadienoic acid + 0.0001 (6Z,9Z,12Z,15Z,18Z)-TPA + 0.0001 (6Z,9Z,12Z,15Z,18Z,21Z)-THA + 0.0001 (7Z)-octadecenoic acid + 0.0001 (7Z)-tetradecenoic acid + 0.0001 (9E)-tetradecenoic acid + 0.0001 (9Z,12Z,15Z,18Z)-TTA + 0.0001 (9Z,12Z,15Z,18Z,21Z)-TPA + 0.0001 10,13,16,19-docosatetraenoic acid + 0.0001 10,13,16-docosatriynoic acid + 0.0001 12,15,18,21-tetracosatetraenoic acid + 0.0001 13,16,19-docosatrienoic acid + 0.0001 7-palmitoleic acid + 0.0001 8,11-eicosadienoic acid + 0.0001 9-eicosenoic acid + 0.0001 9-heptadecylenic acid + 0.0017 adrenic acid + 0.0137 arachidonate + 0.0007 behenic acid + 0.0005 cerotic acid + 0.0001 cis-cetoleic acid + 0.0002 cis-erucic acid + 0.0001 cis-gondoic acid + 0.0001 cis-vaccenic acid + 0.0046 DHA + 0.0025 dihomo-gamma-linolenate + 0.0019 DPA + 0.0011 eicosanoate + 0.0001 elaidate + 0.002 EPA + 0.0048 gamma-linolenate + 0.0001 henicosanoic acid + 0.0034 lauric acid + 0.0012 lignocerate + 0.071 linoleate + 0.0005 linolenate + 0.0056 margaric acid + 0.0005 mead acid + 0.0283 myristic acid + 0.0003 nervonic acid + 0.0001 nonadecylic acid + 0.3746 oleate + 0.0001 omega-3-arachidonic acid + 0.2949 palmitate + 0.0686 palmitolate + 0.003 pentadecylic acid + 0.0001 physeteric acid + 0.1031 stearate + 0.0001 stearidonic acid + 0.0002 tricosanoic acid + 0.0001 tridecylic acid + 0.0001 ximenic acid in the extracellular. HMR 0015, no gene assigned.
- (10Z)-heptadecenoic acid [extracellular] → (10Z)-heptadecenoic acid [cytosol]. HMR 0240, encoded by SLC27A1 or SLC27A3 or FABP5 or SLC27A4.
- (10Z)-heptadecenoic acid [cytosol] + ATP [cytosol] + H2O [cytosol] → (10Z)-heptadecenoic acid [extracellular] + ADP [cytosol] + H+ [cytosol] + Pi [cytosol]. HMR 0243, encoded by ABCA1.
- (11Z,14Z)-eicosadienoic acid [extracellular] → (11Z,14Z)-eicosadienoic acid [cytosol]. HMR 0428, encoded by SLC27A1 or SLC27A3 or FABP5 or SLC27A4.
- (11Z,14Z)-eicosadienoic acid [cytosol] + ATP [cytosol] + H2O [cytosol] → (11Z,14Z)-eicosadienoic acid [extracellular] + ADP [cytosol] + H+ [cytosol] + Pi [cytosol]. HMR 0431, encoded by ABCA1.
- (11Z,14Z,17Z)-eicosatrienoic acid [extracellular] → (11Z,14Z,17Z)-eicosatrienoic acid [cytosol]. HMR 0380, encoded by SLC27A1 or SLC27A3 or FABP5 or SLC27A4.
- (11Z,14Z,17Z)-eicosatrienoic acid [cytosol] + ATP [cytosol] + H2O [cytosol] → (11Z,14Z,17Z)-eicosatrienoic acid [extracellular] + ADP [cytosol] + H+ [cytosol] + Pi [cytosol]. HMR 0383, encoded by ABCA1.
- (13Z)-eicosenoic acid [extracellular] → (13Z)-eicosenoic acid [cytosol]. HMR 0288, encoded by SLC27A1 or SLC27A3 or FABP5 or SLC27A4.
- (13Z)-eicosenoic acid [cytosol] + ATP [cytosol] + H2O [cytosol] → (13Z)-eicosenoic acid [extracellular] + ADP [cytosol] + H+ [cytosol] + Pi [cytosol]. HMR 0291, encoded by ABCA1.
- (13Z)-octadecenoic acid [extracellular] → (13Z)-octadecenoic acid [cytosol]. HMR 0254, encoded by SLC27A1 or SLC27A3 or FABP5 or SLC27A4.
- (13Z)-octadecenoic acid [cytosol] + ATP [cytosol] + H2O [cytosol] → (13Z)-octadecenoic acid [extracellular] + ADP [cytosol] + H+ [cytosol] + Pi [cytosol]. HMR 0257, encoded by ABCA1.
- (13Z,16Z)-docosadienoic acid [extracellular] → (13Z,16Z)-docosadienoic acid [cytosol]. HMR 0432, encoded by SLC27A1 or SLC27A3 or FABP5 or SLC27A4.
- (13Z,16Z)-docosadienoic acid [cytosol] + ATP [cytosol] + H2O [cytosol] → (13Z,16Z)-docosadienoic acid [extracellular] + ADP [cytosol] + H+ [cytosol] + Pi [cytosol]. HMR 0435, encoded by ABCA1.
- (4Z,7Z,10Z,13Z,16Z)-DPA [extracellular] → (4Z,7Z,10Z,13Z,16Z)-DPA [cytosol]. HMR_0424, encoded by SLC27A1 or SLC27A3 or FABP5 or SLC27A4.
- (4Z,7Z,10Z,13Z,16Z)-DPA [cytosol] + ATP [cytosol] + H2O [cytosol] → (4Z,7Z,10Z,13Z,16Z)-DPA [extracellular] + ADP [cytosol] + H+ [cytosol] + Pi [cytosol]. HMR 0427, encoded by ABCA1.
- (6Z,9Z)-octadecadienoic acid [extracellular] → (6Z,9Z)-octadecadienoic acid [cytosol]. HMR_0274, encoded by SLC27A1 or SLC27A3 or FABP5 or SLC27A4.
- (6Z,9Z)-octadecadienoic acid [cytosol] + ATP [cytosol] + H2O [cytosol] → (6Z,9Z)-octadecadienoic acid [extracellular] + ADP [cytosol] + H+ [cytosol] + Pi [cytosol]. HMR 0277, encoded by ABCA1.
- (6Z,9Z,12Z,15Z,18Z)-TPA [extracellular] → (6Z,9Z,12Z,15Z,18Z)-TPA [cytosol]. HMR_0420, encoded by SLC27A1 or SLC27A3 or FABP5 or SLC27A4.
- (6Z,9Z,12Z,15Z,18Z)-TPA [cytosol] + ATP [cytosol] + H2O [cytosol] → (6Z,9Z,12Z,15Z,18Z)-TPA [extracellular] + ADP [cytosol] + H+ [cytosol] + Pi [cytosol]. HMR 0423, encoded by ABCA1.
- (6Z,9Z,12Z,15Z,18Z,21Z)-THA [extracellular] → (6Z,9Z,12Z,15Z,18Z,21Z)-THA [cytosol]. HMR_0372, encoded by SLC27A1 or SLC27A3 or FABP5 or SLC27A4.
- (6Z,9Z,12Z,15Z,18Z,21Z)-THA [cytosol] + ATP [cytosol] + H2O [cytosol] → (6Z,9Z,12Z,15Z,18Z,21Z)-THA [extracellular] + ADP [cytosol] + H+ [cytosol] + Pi [cytosol]. HMR 0375, encoded by ABCA1.
- (7Z)-octadecenoic acid [extracellular] → (7Z)-octadecenoic acid [cytosol]. HMR 0270, encoded by SLC27A1 or SLC27A3 or FABP5 or SLC27A4.
- (7Z)-octadecenoic acid [cytosol] + ATP [cytosol] + H2O [cytosol] → (7Z)-octadecenoic acid [extracellular] + ADP [cytosol] + H+ [cytosol] + Pi [cytosol]. HMR 0273, encoded by ABCA1.
- (7Z)-tetradecenoic acid [extracellular] → (7Z)-tetradecenoic acid [cytosol]. HMR 0203, encoded by SLC27A1 or SLC27A3 or FABP5 or SLC27A4.
- (7Z)-tetradecenoic acid [cytosol] + ATP [cytosol] + H2O [cytosol] → (7Z)-tetradecenoic acid [extracellular] + ADP [cytosol] + H+ [cytosol] + Pi [cytosol]. HMR 0207, encoded by ABCA1.
- (9E)-tetradecenoic acid [extracellular] → (9E)-tetradecenoic acid [cytosol]. HMR_0199, encoded by SLC27A1 or SLC27A3 or FABP5 or SLC27A4.
- (9E)-tetradecenoic acid [cytosol] + ATP [cytosol] + H2O [cytosol] → (9E)-tetradecenoic acid [extracellular] + ADP [cytosol] + H+ [cytosol] + Pi [cytosol]. HMR_0202, encoded by ABCA1.
- (9Z,12Z,15Z,18Z)-TTA [extracellular] → (9Z,12Z,15Z,18Z)-TTA [cytosol]. HMR_0416, encoded by SLC27A1 or SLC27A3 or FABP5 or SLC27A4.
- (9Z,12Z,15Z,18Z)-TTA [cytosol] + ATP [cytosol] + H2O [cytosol] → (9Z,12Z,15Z,18Z)-TTA [extracellular] + ADP [cytosol] + H+ [cytosol] + Pi [cytosol]. HMR 0419, encoded by ABCA1.
- (9Z,12Z,15Z,18Z,21Z)-TPA [extracellular] → (9Z,12Z,15Z,18Z,21Z)-TPA [cytosol]. HMR_0368, encoded by SLC27A1 or SLC27A3 or FABP5 or SLC27A4.
- (9Z,12Z,15Z,18Z,21Z)-TPA [cytosol] + ATP [cytosol] + H2O [cytosol] → (9Z,12Z,15Z,18Z,21Z)-TPA [extracellular] + ADP [cytosol] + H+ [cytosol] + Pi [cytosol]. HMR 0371, encoded by ABCA1.
- 10,13,16,19-docosatetraenoic acid [extracellular] → 10,13,16,19-docosatetraenoic acid [cytosol]. HMR 0388, encoded by SLC27A1 or SLC27A3 or FABP5 or SLC27A4.
- 10,13,16,19-docosatetraenoic acid [cytosol] + ATP [cytosol] + H2O [cytosol] → 10,13,16,19-docosatetraenoic acid [extracellular] + ADP [cytosol] + H+ [cytosol] + Pi [cytosol]. HMR 0391, encoded by ABCA1.
- 10,13,16-docosatriynoic acid [extracellular] → 10,13,16-docosatriynoic acid [cytosol]. HMR 0436, encoded by SLC27A1 or SLC27A3 or FABP5 or SLC27A4.
- 10,13,16-docosatriynoic acid [cytosol] + ATP [cytosol] + H2O [cytosol] → 10,13,16-docosatriynoic acid [extracellular] + ADP [cytosol] + H+ [cytosol] + Pi [cytosol]. HMR 0439, encoded by ABCA1.
- 12,15,18,21-tetracosatetraenoic acid [extracellular] → 12,15,18,21-tetracosatetraenoic acid [cytosol]. HMR 0392, encoded by SLC27A1 or SLC27A3 or FABP5 or SLC27A4.
- 12,15,18,21-tetracosatetraenoic acid [cytosol] + ATP [cytosol] + H2O [cytosol] → 12,15,18,21-tetracosatetraenoic acid [extracellular] + ADP [cytosol] + H+ [cytosol] + Pi [cytosol]. HMR 0395, encoded by ABCA1.
- 13,16,19-docosatrienoic acid [extracellular] → 13,16,19-docosatrienoic acid [cytosol]. HMR 0384, encoded by SLC27A1 or SLC27A3 or FABP5 or SLC27A4.
- 13,16,19-docosatrienoic acid [cytosol] + ATP [cytosol] + H2O [cytosol] → 13,16,19-docosatrienoic acid [extracellular] + ADP [cytosol] + H+ [cytosol] + Pi [cytosol]. HMR 0387, encoded by ABCA1.
- 7-palmitoleic acid [extracellular] → 7-palmitoleic acid [cytosol]. HMR 0232, encoded by SLC27A1 or SLC27A3 or FABP5 or SLC27A4.
- 7-palmitoleic acid [cytosol] + ATP [cytosol] + H2O [cytosol] → 7-palmitoleic acid [extracellular] + ADP [cytosol] + H+ [cytosol] + Pi [cytosol]. HMR 0235, encoded by ABCA1.
- 8,11-eicosadienoic acid [extracellular] → 8,11-eicosadienoic acid [cytosol]. HMR 0300, encoded by SLC27A1 or SLC27A3 or FABP5 or SLC27A4.
- 8,11-eicosadienoic acid [cytosol] + ATP [cytosol] + H2O [cytosol] → 8,11-eicosadienoic acid [extracellular] + ADP [cytosol] + H+ [cytosol] + Pi [cytosol]. HMR 0303, encoded by ABCA1.
- 9-eicosenoic acid [extracellular] → 9-eicosenoic acid [cytosol]. HMR 0296, encoded by SLC27A1 or SLC27A3 or FABP5 or SLC27A4.
- 9-eicosenoic acid [cytosol] + ATP [cytosol] + H2O [cytosol] → 9-eicosenoic acid [extracellular] + ADP [cytosol] + H+ [cytosol] + Pi [cytosol]. HMR 0299, encoded by ABCA1.
- 9-heptadecylenic acid [extracellular] → 9-heptadecylenic acid [cytosol]. HMR 0244, encoded by SLC27A1 or SLC27A3 or FABP5 or SLC27A4.
- 9-heptadecylenic acid [cytosol] + ATP [cytosol] + H2O [cytosol] → 9-heptadecylenic acid [extracellular] + ADP [cytosol] + H+ [cytosol] + Pi [cytosol]. HMR 0247, encoded by ABCA1.
- adrenic acid [extracellular] → adrenic acid [cytosol]. HMR_0412, encoded by SLC27A1 or SLC27A3 or FABP5 or SLC27A4.
- adrenic acid [cytosol] + ATP [cytosol] + H2O [cytosol] → ADP [cytosol] + adrenic acid [extracellular] + H+ [cytosol] + Pi [cytosol]. HMR 0415, encoded by ABCA1.
- adrenic acid [extracellular] + Na+ [extracellular] → adrenic acid [cytosol] + Na+ [cytosol]. HMR_8944 (EC 6.2.1.-), encoded by SLC27A1 or SLC27A3 or SLC27A4.
- arachidonate [extracellular] → arachidonate [cytosol]. HMR_0408, encoded by SLC27A1 or SLC27A3 or FABP5 or SLC27A4. PMID 12883891, 12856180, 11023036, 1554704, 18021224, 4553030, 793184, 8725559, 8781017, 12739169.
- arachidonate [cytosol] + ATP [cytosol] + H2O [cytosol] → ADP [cytosol] + arachidonate [extracellular] + H+ [cytosol] + Pi [cytosol]. HMR_0411, encoded by ABCA1. PMID 16858612.
- arachidonate [extracellular] + GSH [cytosol] + HCO3- [cytosol] ⇌ arachidonate [cytosol] + GSH [extracellular] + HCO3- [extracellular]. HMR_6218, encoded by SLCO2A1. PMID 11076394, 11076396, 14579113.
- arachidonate [cytosol] + ATP [cytosol] + H2O [cytosol] → ADP [cytosol] + arachidonate [peroxisome] + H+ [cytosol] + Pi [cytosol]. ATP-Binding Cassette (ABC) Tcdb:3.A.1.203.3, encoded by ABCD1. PMID 18619829.
- GSH [cytosol] + HCO3- [cytosol] + sulfotaurolithocholate [extracellular] ⇌ GSH [extracellular] + HCO3- [extracellular] + sulfotaurolithocholate [cytosol]. HMR_6067, encoded by SLCO1A2 and SLCO1B3. PMID 11076394, 11076396, 14579113.
- GSH [cytosol] + HCO3- [cytosol] + LTD4 [extracellular] ⇌ GSH [extracellular] + HCO3- [extracellular] + LTD4 [cytosol]. HMR_6219, encoded by SLCO2A1. PMID 11076394, 11076396, 14579113.
- 20-hydroxy-arachidonate [cytosol] + GSH [extracellular] + HCO3- [extracellular] ⇌ 20-hydroxy-arachidonate [extracellular] + GSH [cytosol] + HCO3- [cytosol]. HMR_6220, encoded by SLCO2A1. PMID 11076394, 11076396, 14579113.
- ATP [cytosol] + GSH [cytosol] + H2O [cytosol] → ADP [cytosol] + GSH [extracellular] + H+ [cytosol] + Pi [cytosol]. HMR_5442, encoded by ABCC5.
- GSH [cytosol] + HCO3- [cytosol] + leukotriene A4 [extracellular] ⇌ GSH [extracellular] + HCO3- [extracellular] + leukotriene A4 [cytosol]. HMR_6221, encoded by SLCO2A1. PMID 11076394, 11076396, 14579113.
- GSH [cytosol] + HCO3- [cytosol] + leukotriene B4 [extracellular] ⇌ GSH [extracellular] + HCO3- [extracellular] + leukotriene B4 [cytosol]. HMR_6222, encoded by SLCO2A1. PMID 11076394, 11076396, 14579113.
- GSH [cytosol] + HCO3- [cytosol] + leukotriene F4 [extracellular] ⇌ GSH [extracellular] + HCO3- [extracellular] + leukotriene F4 [cytosol]. HMR_6223, encoded by SLCO2A1. PMID 11076394, 11076396, 14579113.
- GSH [cytosol] + HCO3- [cytosol] + prostaglandin A1 [extracellular] ⇌ GSH [extracellular] + HCO3- [extracellular] + prostaglandin A1 [cytosol]. HMR_6224, encoded by SLCO2A1. PMID 11076394, 11076396, 14579113.
- GSH [cytosol] + HCO3- [cytosol] + prostaglandin A2 [extracellular] ⇌ GSH [extracellular] + HCO3- [extracellular] + prostaglandin A2 [cytosol]. HMR_6225, encoded by SLCO2A1. PMID 11076394, 11076396, 14579113.
- GSH [cytosol] + HCO3- [cytosol] + prostaglandin B1 [extracellular] ⇌ GSH [extracellular] + HCO3- [extracellular] + prostaglandin B1 [cytosol]. HMR_6226, encoded by SLCO2A1. PMID 11076394, 11076396, 14579113.
- GSH [cytosol] + HCO3- [cytosol] + prostaglandin B2 [extracellular] ⇌ GSH [extracellular] + HCO3- [extracellular] + prostaglandin B2 [cytosol]. HMR_6227, encoded by SLCO2A1. PMID 11076394, 11076396, 14579113.
- GSH [cytosol] + HCO3- [cytosol] + prostaglandin C1 [extracellular] ⇌ GSH [extracellular] + HCO3- [extracellular] + prostaglandin C1 [cytosol]. HMR_6228, encoded by SLCO2A1. PMID 11076394, 11076396, 14579113.
- GSH [cytosol] + HCO3- [cytosol] + prostaglandin C2 [extracellular] ⇌ GSH [extracellular] + HCO3- [extracellular] + prostaglandin C2 [cytosol]. HMR_6229, encoded by SLCO2A1. PMID 11076394, 11076396, 14579113.
- GSH [cytosol] + HCO3- [cytosol] + prostaglandin D1 [extracellular] ⇌ GSH [extracellular] + HCO3- [extracellular] + prostaglandin D1 [cytosol]. HMR_6230, encoded by SLCO2A1. PMID 11076394, 11076396, 14579113.
- GSH [cytosol] + HCO3- [cytosol] + prostaglandin D2 [extracellular] ⇌ GSH [extracellular] + HCO3- [extracellular] + prostaglandin D2 [cytosol]. HMR_6231, encoded by SLCO2A1. PMID 11076394, 11076396, 14579113.
- GSH [cytosol] + HCO3- [cytosol] + prostaglandin D3 [extracellular] ⇌ GSH [extracellular] + HCO3- [extracellular] + prostaglandin D3 [cytosol]. HMR_6232, encoded by SLCO2A1. PMID 11076394, 11076396, 14579113.
- GSH [cytosol] + HCO3- [cytosol] + prostaglandin E1 [extracellular] ⇌ GSH [extracellular] + HCO3- [extracellular] + prostaglandin E1 [cytosol]. HMR_6233, encoded by SLCO2A1. PMID 11076394, 11076396, 14579113.
- GSH [cytosol] + HCO3- [cytosol] + prostaglandin E3 [extracellular] ⇌ GSH [extracellular] + HCO3- [extracellular] + prostaglandin E3 [cytosol]. HMR_6234, encoded by SLCO2A1. PMID 11076394, 11076396, 14579113.
- GSH [cytosol] + HCO3- [cytosol] + prostaglandin F1alpha [extracellular] ⇌ GSH [extracellular] + HCO3- [extracellular] + prostaglandin F1alpha [cytosol]. HMR_6235, encoded by SLCO2A1. PMID 11076394, 11076396, 14579113.
- GSH [cytosol] + HCO3- [cytosol] + prostaglandin F2alpha [extracellular] ⇌ GSH [extracellular] + HCO3- [extracellular] + prostaglandin F2alpha [cytosol]. HMR_6236, encoded by SLCO2A1. PMID 11076394, 11076396, 14579113.
- GSH [cytosol] + HCO3- [cytosol] + prostaglandin F2beta [extracellular] ⇌ GSH [extracellular] + HCO3- [extracellular] + prostaglandin F2beta [cytosol]. HMR_6237, encoded by SLCO2A1. PMID 11076394, 11076396, 14579113.
- GSH [cytosol] + HCO3- [cytosol] + prostaglandin G2 [extracellular] ⇌ GSH [extracellular] + HCO3- [extracellular] + prostaglandin G2 [cytosol]. HMR_6238, encoded by SLCO2A1. PMID 11076394, 11076396, 14579113.
- GSH [cytosol] + HCO3- [cytosol] + prostaglandin H2 [extracellular] ⇌ GSH [extracellular] + HCO3- [extracellular] + prostaglandin H2 [cytosol]. HMR_6239, encoded by SLCO2A1. PMID 11076394, 11076396, 14579113.
- GSH [cytosol] + HCO3- [cytosol] + prostaglandin I2 [extracellular] ⇌ GSH [extracellular] + HCO3- [extracellular] + prostaglandin I2 [cytosol]. HMR_6240, encoded by SLCO2A1. PMID 11076394, 11076396, 14579113.
- GSH [cytosol] + HCO3- [cytosol] + 10-HETE [extracellular] ⇌ 10-HETE [cytosol] + GSH [extracellular] + HCO3- [extracellular]. Resistance-Nodulation-Cell Division (Rnd) Tcdb:2.A.60.1.2, encoded by SLCO2A1. PMID 11076394, 11076396, 14579113.
- HCO3- [cytosol] + S-glutathionyl-ethacrynic acid [cytosol] + sulfochenodeoxycholate [extracellular] ⇌ HCO3- [extracellular] + S-glutathionyl-ethacrynic acid [extracellular] + sulfochenodeoxycholate [cytosol]. HMR_6094, encoded by SLCO1A2 and SLCO1B3. PMID 11076394, 11076396, 14579113.
- HCO3- [cytosol] + prostaglandin E2 [extracellular] + S-glutathionyl-ethacrynic acid [cytosol] ⇌ HCO3- [extracellular] + prostaglandin E2 [cytosol] + S-glutathionyl-ethacrynic acid [extracellular]. HMR_6122, encoded by SLCO1A2 and SLCO1B3. PMID 14579113, 11076396.
- estrone 3-sulfate [extracellular] + glutathionyl-leukotriene C4 [cytosol] + HCO3- [cytosol] ⇌ estrone 3-sulfate [cytosol] + glutathionyl-leukotriene C4 [extracellular] + HCO3- [extracellular]. HMR_6130, encoded by SLCO1B1. PMID 14579113, 11076396.
- estrone 3-sulfate [cytosol] ⇌ estrone 3-sulfate [endoplasmic reticulum]. HMR 7944, no gene assigned.
- bilirubin-bisglucuronoside [extracellular] + HCO3- [cytosol] + S-glutathionyl-2-4-dinitrobenzene [cytosol] ⇌ bilirubin-bisglucuronoside [cytosol] + HCO3- [extracellular] + S-glutathionyl-2-4-dinitrobenzene [extracellular]. HMR_6137, encoded by SLCO1B1. PMID 14579113, 11076396.
- bilirubin-bisglucuronoside [cytosol] ⇌ bilirubin-bisglucuronoside [endoplasmic reticulum]. Glucuronidated Compound Transport, no gene assigned.
- ATP [endoplasmic reticulum] + bilirubin-bisglucuronoside [endoplasmic reticulum] + H2O [endoplasmic reticulum] → ADP [endoplasmic reticulum] + bilirubin-bisglucuronoside [extracellular] + H+ [endoplasmic reticulum] + Pi [endoplasmic reticulum]. HMR_1895, encoded by ABCC1. PMID 16983557, 16847695.
- HCO3- [cytosol] + leukotriene B4 [extracellular] + S-glutathionyl-2-4-dinitrobenzene [cytosol] ⇌ HCO3- [extracellular] + leukotriene B4 [cytosol] + S-glutathionyl-2-4-dinitrobenzene [extracellular]. HMR_6152, encoded by SLCO1B1. PMID 14579113, 11076396.
- HCO3- [cytosol] + 12-Dehydrocholic acid; 12-Oxodeoxycholic acid; 12oxo-3alpha,7alpha-Dihydroxy-5beta-cholan-24-oic acid [extracellular] ⇌ HCO3- [extracellular] + 12-Dehydrocholic acid; 12-Oxodeoxycholic acid; 12oxo-3alpha,7alpha-Dihydroxy-5beta-cholan-24-oic acid [cytosol]. 12-Dehydrocholic acid transport via bicarbonate countertransport, encoded by SLC51A. PMID 25210150, 26579438.
- ATP [cytosol] + H2O [cytosol] + 12-Dehydrocholic acid; 12-Oxodeoxycholic acid; 12oxo-3alpha,7alpha-Dihydroxy-5beta-cholan-24-oic acid [cytosol] → ADP [cytosol] + H+ [cytosol] + Pi [cytosol] + 12-Dehydrocholic acid; 12-Oxodeoxycholic acid; 12oxo-3alpha,7alpha-Dihydroxy-5beta-cholan-24-oic acid [extracellular]. 12-Dehydrocholic acid ABC bile acid transporter, encoded by ABCC4. PMID 25210150, 26579438, 23506869.
- HCO3- [cytosol] + 3-Dehydrochenodeoxychollyc acid; 7oxo-3alpha-hydroxy-5beta-cholan-24-oic acid [extracellular] ⇌ HCO3- [extracellular] + 3-Dehydrochenodeoxychollyc acid; 7oxo-3alpha-hydroxy-5beta-cholan-24-oic acid [cytosol]. 3-Dehydrochenodeoxycholic acid transport via bicarbonate countertransport, encoded by SLC51A. PMID 25210150, 26579438.
- ATP [cytosol] + H2O [cytosol] + 3-Dehydrochenodeoxychollyc acid; 7oxo-3alpha-hydroxy-5beta-cholan-24-oic acid [cytosol] → ADP [cytosol] + H+ [cytosol] + Pi [cytosol] + 3-Dehydrochenodeoxychollyc acid; 7oxo-3alpha-hydroxy-5beta-cholan-24-oic acid [extracellular]. 3-Dehydrochenodeoxycholic acid ABC bile acid transporter, encoded by ABCC4. PMID 25210150, 26579438, 23506869.
- HCO3- [cytosol] + 3-Dehydrocholic acid; 3oxo-7alpha,12alpha-Dihydroxy-5beta-cholan-24-oic acid [extracellular] ⇌ HCO3- [extracellular] + 3-Dehydrocholic acid; 3oxo-7alpha,12alpha-Dihydroxy-5beta-cholan-24-oic acid [cytosol]. 3-Dehydrocholic acid  transport via bicarbonate countertransport, encoded by SLC51A. PMID 25210150, 26579438.
- ATP [cytosol] + H2O [cytosol] + 3-Dehydrocholic acid; 3oxo-7alpha,12alpha-Dihydroxy-5beta-cholan-24-oic acid [cytosol] → ADP [cytosol] + H+ [cytosol] + Pi [cytosol] + 3-Dehydrocholic acid; 3oxo-7alpha,12alpha-Dihydroxy-5beta-cholan-24-oic acid [extracellular]. 3-Dehydrocholic acid  ABC bile acid transporter, encoded by ABCC4. PMID 25210150, 26579438, 23506869.
- HCO3- [cytosol] + 3-dehydro-Deoxycholate [extracellular] ⇌ HCO3- [extracellular] + 3-dehydro-Deoxycholate [cytosol]. 3-dehydro-deoxycholic acid transport via bicarbonate countertransport, encoded by SLC51A. PMID 25210150, 26579438.
- HCO3- [cytosol] + 3-dehydro-Lithocholate [extracellular] ⇌ HCO3- [extracellular] + 3-dehydro-Lithocholate [cytosol]. 3-dehydro-lithocholic acid transport via bicarbonate countertransport, encoded by SLC51A. PMID 25210150, 26579438.
- HCO3- [cytosol] + 7-Dehydrochenodeoxycholic acid; 7oxo-3alpha-hydroxy-5beta-cholan-24-oic acid [extracellular] ⇌ HCO3- [extracellular] + 7-Dehydrochenodeoxycholic acid; 7oxo-3alpha-hydroxy-5beta-cholan-24-oic acid [cytosol]. 7-Dehydrochenodeoxycholic acid transport via bicarbonate countertransport, encoded by SLC51A. PMID 25210150, 26579438.
- ATP [cytosol] + H2O [cytosol] + 7-Dehydrochenodeoxycholic acid; 7oxo-3alpha-hydroxy-5beta-cholan-24-oic acid [cytosol] → ADP [cytosol] + H+ [cytosol] + Pi [cytosol] + 7-Dehydrochenodeoxycholic acid; 7oxo-3alpha-hydroxy-5beta-cholan-24-oic acid [extracellular]. 7-Dehydrochenodeoxycholic acid ABC bile acid transporter, encoded by ABCC4. PMID 25210150, 26579438, 23506869.
- HCO3- [cytosol] + 7-Dehydrocholic acid; 7-Oxodeoxycholic acid; 7oxo-3alpha,12alpha-Dihydroxy-5beta-cholan-24-oic acid [extracellular] ⇌ HCO3- [extracellular] + 7-Dehydrocholic acid; 7-Oxodeoxycholic acid; 7oxo-3alpha,12alpha-Dihydroxy-5beta-cholan-24-oic acid [cytosol]. 7-Dehydrocholic acid transport via bicarbonate countertransport, encoded by SLC51A. PMID 25210150, 26579438.
- ATP [cytosol] + H2O [cytosol] + 7-Dehydrocholic acid; 7-Oxodeoxycholic acid; 7oxo-3alpha,12alpha-Dihydroxy-5beta-cholan-24-oic acid [cytosol] → ADP [cytosol] + H+ [cytosol] + Pi [cytosol] + 7-Dehydrocholic acid; 7-Oxodeoxycholic acid; 7oxo-3alpha,12alpha-Dihydroxy-5beta-cholan-24-oic acid [extracellular]. 7-Dehydrocholic acid ABC bile acid transporter, encoded by ABCC4. PMID 25210150, 26579438, 23506869.
- HCO3- [cytosol] + Cholic acid 3-sulfate [extracellular] ⇌ HCO3- [extracellular] + Cholic acid 3-sulfate [cytosol]. Cholic acid 3-sulfate transport via bicarbonate countertransport, encoded by SLCO1B3. PMID 19131563.
- ATP [cytosol] + H2O [cytosol] + Cholic acid 3-sulfate [cytosol] → ADP [cytosol] + H+ [cytosol] + Pi [cytosol] + Cholic acid 3-sulfate [extracellular]. Cholic acid 3-sulfate ABC bile acid transporter, encoded by ABCC4. PMID 19131563, 25210150.
- HCO3- [cytosol] + Coprostanol [extracellular] ⇌ HCO3- [extracellular] + Coprostanol [cytosol]. Coprostanol transport via bicarbonate countertransport, encoded by SLC51A. PMID 25210150, 26579438.
- ATP [cytosol] + H2O [cytosol] + Coprostanol [cytosol] → ADP [cytosol] + H+ [cytosol] + Pi [cytosol] + Coprostanol [extracellular]. Coprostanol ABC bile acid transporter, encoded by ABCC4. PMID 25210150, 26579438, 23506869.
- HCO3- [cytosol] + Deoxycholic acid 3-sulfate [extracellular] ⇌ HCO3- [extracellular] + Deoxycholic acid 3-sulfate [cytosol]. Deoxycholic acid 3-sulfate transport via bicarbonate countertransport, encoded by SLCO1B3. PMID 19131563.
- ATP [cytosol] + H2O [cytosol] + Deoxycholic acid 3-sulfate [cytosol] → ADP [cytosol] + H+ [cytosol] + Pi [cytosol] + Deoxycholic acid 3-sulfate [extracellular]. Deoxycholic acid 3-sulfate ABC bile acid transporter, encoded by ABCC4. PMID 19131563, 25210150.
- HCO3- [cytosol] + Glycocholic acid 3-sulfate [extracellular] ⇌ HCO3- [extracellular] + Glycocholic acid 3-sulfate [cytosol]. Glycocholic acid 3-sulfate transport via bicarbonate countertransport, encoded by SLCO1B3. PMID 19131563.
- ATP [cytosol] + H2O [cytosol] + Glycocholic acid 3-sulfate [cytosol] → ADP [cytosol] + H+ [cytosol] + Pi [cytosol] + Glycocholic acid 3-sulfate [extracellular]. Glycocholic acid 3-sulfate ABC bile acid transporter, encoded by ABCC4. PMID 19131563, 25210150.
- HCO3- [cytosol] + Glycochenodeoxycholic acid 3-sulfate [extracellular] ⇌ HCO3- [extracellular] + Glycochenodeoxycholic acid 3-sulfate [cytosol]. Glycochenodeoxycholic acid 3-sulfate via bicarbonate countertransport, encoded by SLCO1B3. PMID 19131563.
- ATP [cytosol] + H2O [cytosol] + Glycochenodeoxycholic acid 3-sulfate [cytosol] → ADP [cytosol] + H+ [cytosol] + Pi [cytosol] + Glycochenodeoxycholic acid 3-sulfate [extracellular]. Glycochenodeoxycholic acid 3-sulfate ABC bile acid transporter, encoded by ABCC4. PMID 19131563, 25210150.
- HCO3- [cytosol] + Glycodeoxycholic acid 3-sulfate [extracellular] ⇌ HCO3- [extracellular] + Glycodeoxycholic acid 3-sulfate [cytosol]. Glycodeoxycholic acid 3-sulfate via bicarbonate countertransport, encoded by SLCO1B3. PMID 19131563.
- ATP [cytosol] + H2O [cytosol] + Glycodeoxycholic acid 3-sulfate [cytosol] → ADP [cytosol] + H+ [cytosol] + Pi [cytosol] + Glycodeoxycholic acid 3-sulfate [extracellular]. Glycodeoxycholic acid 3-sulfate ABC bile acid transporter, encoded by ABCC4. PMID 19131563, 25210150.
- HCO3- [cytosol] + Glycoursodeoxycholic acid 3-sulfate [extracellular] ⇌ HCO3- [extracellular] + Glycoursodeoxycholic acid 3-sulfate [cytosol]. Glycoursodeoxycholic acid 3-sulfate via bicarbonate countertransport, encoded by SLCO1B3. PMID 19131563.
- ATP [cytosol] + H2O [cytosol] + Glycoursodeoxycholic acid 3-sulfate [cytosol] → ADP [cytosol] + H+ [cytosol] + Pi [cytosol] + Glycoursodeoxycholic acid 3-sulfate [extracellular]. Glycoursodeoxycholic acid 3-sulfate ABC bile acid transporter, encoded by ABCC4. PMID 19131563, 25210150.
- HCO3- [cytosol] + Hyocholic acid; gamma-Muricholate [extracellular] ⇌ HCO3- [extracellular] + Hyocholic acid; gamma-Muricholate [cytosol]. hyocholic acid transport via bicarbonate countertransport, encoded by SLC51A. PMID 25210150, 26579438.
- HCO3- [cytosol] + Isochenodeoxycholic acid; 3beta,7alpha-Dihydroxy-5beta-cholanic acid [extracellular] ⇌ HCO3- [extracellular] + Isochenodeoxycholic acid; 3beta,7alpha-Dihydroxy-5beta-cholanic acid [cytosol]. Isochenodeoxycholic acid transport via bicarbonate countertransport, encoded by SLC51A. PMID 25210150, 26579438.
- ATP [cytosol] + H2O [cytosol] + Isochenodeoxycholic acid; 3beta,7alpha-Dihydroxy-5beta-cholanic acid [cytosol] → ADP [cytosol] + H+ [cytosol] + Pi [cytosol] + Isochenodeoxycholic acid; 3beta,7alpha-Dihydroxy-5beta-cholanic acid [extracellular]. Isochenodeoxycholic acid ABC bile acid transporter, encoded by ABCC4. PMID 25210150, 26579438, 23506869.
- HCO3- [cytosol] + Isochenodeoxycholic acid; 3beta,7alpha,12alpha-Trihydroxy-5beta-cholanic acid [extracellular] ⇌ HCO3- [extracellular] + Isochenodeoxycholic acid; 3beta,7alpha,12alpha-Trihydroxy-5beta-cholanic acid [cytosol]. Isocholic acid transport via bicarbonate countertransport, encoded by SLC51A. PMID 25210150, 26579438.
- ATP [cytosol] + H2O [cytosol] + Isochenodeoxycholic acid; 3beta,7alpha,12alpha-Trihydroxy-5beta-cholanic acid [cytosol] → ADP [cytosol] + H+ [cytosol] + Pi [cytosol] + Isochenodeoxycholic acid; 3beta,7alpha,12alpha-Trihydroxy-5beta-cholanic acid [extracellular]. Isocholic acid ABC bile acid transporter, encoded by ABCC4. PMID 25210150, 26579438, 23506869.
- HCO3- [cytosol] + Lithocholic acid 3-sulfate [extracellular] ⇌ HCO3- [extracellular] + Lithocholic acid 3-sulfate [cytosol]. Lithocholic acid 3-sulfate transport via bicarbonate countertransport, encoded by SLCO1B3. PMID 19131563.
- ATP [cytosol] + H2O [cytosol] + Lithocholic acid 3-sulfate [cytosol] → ADP [cytosol] + H+ [cytosol] + Pi [cytosol] + Lithocholic acid 3-sulfate [extracellular]. Lithocholic acid 3-sulfate ABC bile acid transporter, encoded by ABCC4. PMID 19131563, 25210150.
- HCO3- [cytosol] + Taurocholic acid 3-sulfate [extracellular] ⇌ HCO3- [extracellular] + Taurocholic acid 3-sulfate [cytosol]. Taurocholic acid 3-sulfate transport via bicarbonate countertransport, encoded by SLCO1B3. PMID 19131563.
- HCO3- [cytosol] + Taurochenodeoxycholic acid 3-sulfate [extracellular] ⇌ HCO3- [extracellular] + Taurochenodeoxycholic acid 3-sulfate [cytosol]. Taurochenodeoxycholic acid 3-sulfate transport via bicarbonate countertransport, encoded by SLCO1B3. PMID 19131563.
- HCO3- [cytosol] + Taurodeoxycholic acid 3-sulfate [extracellular] ⇌ HCO3- [extracellular] + Taurodeoxycholic acid 3-sulfate [cytosol]. Taurodeoxycholic acid 3-sulfate transport via bicarbonate countertransport, encoded by SLCO1B3. PMID 19131563.
- HCO3- [cytosol] + Taurohyocholic acid; N-(3alpha,6alpha,7alpha-Trihydroxy-5beta-cholan-24-oyl)taurine [extracellular] ⇌ HCO3- [extracellular] + Taurohyocholic acid; N-(3alpha,6alpha,7alpha-Trihydroxy-5beta-cholan-24-oyl)taurine [cytosol]. taurohyocholic acid transport via bicarbonate countertransport, encoded by SLC51A. PMID 25210150, 26579438.
- HCO3- [cytosol] + Tauroursodeoxycholic acid 3-sulfate [extracellular] ⇌ HCO3- [extracellular] + Tauroursodeoxycholic acid 3-sulfate [cytosol]. Tauroursodeoxycholic acid 3-sulfate transport via bicarbonate countertransport, encoded by SLCO1B3. PMID 19131563.
- HCO3- [cytosol] + Ursocholic acid; 3alpha,7beta,12alpha-Trihydroxy-5beta-cholan-24-oic acid; 3alpha,7beta,12alpha-Trihydroxy-5beta-cholanic acid; 7beta-Hydroxyisocholic acid; 7-Epicholic acid [extracellular] ⇌ HCO3- [extracellular] + Ursocholic acid; 3alpha,7beta,12alpha-Trihydroxy-5beta-cholan-24-oic acid; 3alpha,7beta,12alpha-Trihydroxy-5beta-cholanic acid; 7beta-Hydroxyisocholic acid; 7-Epicholic acid [cytosol]. Ursocholic acid transport via bicarbonate countertransport, encoded by SLC51A. PMID 25210150, 26579438.
- HCO3- [cytosol] + Ursodeoxycholic acid 3-sulfate [extracellular] ⇌ HCO3- [extracellular] + Ursodeoxycholic acid 3-sulfate [cytosol]. Ursodeoxycholic acid 3-sulfate transport via bicarbonate countertransport, encoded by SLCO1B3. PMID 19131563.
- HCO3- [cytosol] + ursodeoxycholate [extracellular] ⇌ HCO3- [extracellular] + ursodeoxycholate [cytosol]. Ursodeoxycholic acid transport via bicarbonate countertransport, encoded by SLC51A. PMID 25210150, 26579438.
- ATP [cytosol] + H2O [cytosol] + ursodeoxycholate [cytosol] → ADP [cytosol] + H+ [cytosol] + Pi [cytosol] + ursodeoxycholate [extracellular]. Transport of Bile Acid, Ursodeoxycholate, Active Transport, encoded by ABCC4. PMID 19498215.
- ATP [cytosol] + H2O [cytosol] + Ursodeoxycholic acid 3-sulfate [cytosol] → ADP [cytosol] + H+ [cytosol] + Pi [cytosol] + Ursodeoxycholic acid 3-sulfate [extracellular]. Ursodeoxycholic acid 3-sulfate ABC bile acid transporter, encoded by ABCC4. PMID 19131563, 25210150.
- ATP [cytosol] + H2O [cytosol] + Ursocholic acid; 3alpha,7beta,12alpha-Trihydroxy-5beta-cholan-24-oic acid; 3alpha,7beta,12alpha-Trihydroxy-5beta-cholanic acid; 7beta-Hydroxyisocholic acid; 7-Epicholic acid [cytosol] → ADP [cytosol] + H+ [cytosol] + Pi [cytosol] + Ursocholic acid; 3alpha,7beta,12alpha-Trihydroxy-5beta-cholan-24-oic acid; 3alpha,7beta,12alpha-Trihydroxy-5beta-cholanic acid; 7beta-Hydroxyisocholic acid; 7-Epicholic acid [extracellular]. Ursocholic acid ABC bile acid transporter, encoded by ABCC4. PMID 25210150, 26579438, 23506869.
- ATP [cytosol] + H2O [cytosol] + Tauroursodeoxycholic acid 3-sulfate [cytosol] → ADP [cytosol] + H+ [cytosol] + Pi [cytosol] + Tauroursodeoxycholic acid 3-sulfate [extracellular]. Tauroursodeoxycholic acid 3-sulfate ABC bile acid transporter, encoded by ABCC4. PMID 19131563, 25210150.
- ATP [cytosol] + H2O [cytosol] + Taurodeoxycholic acid 3-sulfate [cytosol] → ADP [cytosol] + H+ [cytosol] + Pi [cytosol] + Taurodeoxycholic acid 3-sulfate [extracellular]. Taurodeoxycholic acid 3-sulfate ABC bile acid transporter, encoded by ABCC4. PMID 19131563, 25210150.
- ATP [cytosol] + H2O [cytosol] + Taurochenodeoxycholic acid 3-sulfate [cytosol] → ADP [cytosol] + H+ [cytosol] + Pi [cytosol] + Taurochenodeoxycholic acid 3-sulfate [extracellular]. Taurochenodeoxycholic acid 3-sulfate ABC bile acid transporter, encoded by ABCC4. PMID 19131563, 25210150.
- ATP [cytosol] + H2O [cytosol] + Taurocholic acid 3-sulfate [cytosol] → ADP [cytosol] + H+ [cytosol] + Pi [cytosol] + Taurocholic acid 3-sulfate [extracellular]. Taurocholic acid 3-sulfate ABC bile acid transporter, encoded by ABCC4. PMID 19131563, 25210150.
- leukotriene B4 [cytosol] ⇌ leukotriene B4 [peroxisome]. HMR 1104, no gene assigned.
- leukotriene B4 [cytosol] ⇌ leukotriene B4 [endoplasmic reticulum]. HMR_8915, no gene assigned.
- ATP [cytosol] + H2O [cytosol] + prostaglandin E2 [cytosol] → ADP [cytosol] + H+ [cytosol] + Pi [cytosol] + prostaglandin E2 [extracellular]. HMR_8935, encoded by ABCC4.
- HCO3- [cytosol] + prostaglandin E2 [extracellular] → HCO3- [extracellular] + prostaglandin E2 [cytosol]. HMR_6101, encoded by SLCO4A1 or SLCO2A1 or SLCO3A1.
- prostaglandin E2 [endoplasmic reticulum] ⇌ prostaglandin E2 [cytosol]. Transport of Prostaglandin E2, Endoplasmatic Reticulum (EC 6.2.1.2), no gene assigned.
- prostaglandin E2 [extracellular] → prostaglandin E2 [cytosol]. HMR_6246, encoded by SLCO2A1 or SLCO3A1. PMID 12883891, 12856180, 11023036, 1554704, 18021224, 4553030, 793184, 8725559, 8781017, 12739169.
- ATP [cytosol] + H2O [cytosol] + sulfochenodeoxycholate [cytosol] → ADP [cytosol] + H+ [cytosol] + Pi [cytosol] + sulfochenodeoxycholate [extracellular]. Transport of Bile Acid, Sulfochenodeoxycholate, Active Transport, encoded by ABCC4. PMID 19498215.
- ATP [cytosol] + H2O [cytosol] + prostaglandin E1 [cytosol] → ADP [cytosol] + H+ [cytosol] + Pi [cytosol] + prostaglandin E1 [extracellular]. HMR_8934, encoded by ABCC4.
- prostaglandin E1 [extracellular] → prostaglandin E1 [cytosol]. HMR_6268, encoded by SLCO2A1 or SLCO3A1. PMID 12883891, 12856180, 11023036, 1554704, 18021224, 4553030, 793184, 8725559, 8781017, 12739169.
- HCO3- [cytosol] + prostaglandin E1 [extracellular] → HCO3- [extracellular] + prostaglandin E1 [cytosol]. HMR_8933, encoded by SLCO2A1.
- GSH [cytosol] + Pi [mitochondria] → GSH [mitochondria] + Pi [cytosol]. HMR_4940, encoded by SLC25A10. PMID 15845418, 16600197, 9639574.
- AKG [cytosol] + GSH [mitochondria] ⇌ AKG [mitochondria] + GSH [cytosol]. HMR_6391, encoded by SLC25A11. PMID 15845418.
- AKG [cytosol] + succinate [mitochondria] ⇌ AKG [mitochondria] + succinate [cytosol]. HMR_4851, encoded by SLC25A10. PMID 14598172, 17173541, 18406340, 10585886, 4424886, 4441366, 5099217, 8329439.
- AKG [cytosol] + malate [mitochondria] ⇌ AKG [mitochondria] + malate [cytosol]. HMR_4852, encoded by SLC25A11. PMID 14598172, 17173541, 18406340, 10585886, 4424886, 4441366, 5099217, 8329439.
- AKG [mitochondria] + citrate [cytosol] + H+ [cytosol] → AKG [cytosol] + citrate [mitochondria] + H+ [mitochondria]. HMR_6286, encoded by SLC25A1. PMID 14598172.
- AKG [cytosol] + pyruvate [extracellular] ⇌ AKG [extracellular] + pyruvate [cytosol]. HMR_6014, encoded by SLC16A6 or SLC16A7 or SLC16A3 or SLC16A1 or SLC16A5. PMID 12739169.
- AKG [extracellular] + Na+ [extracellular] → AKG [cytosol] + Na+ [cytosol]. HMR_4933, encoded by SLC25A19. PMID 11287335, 11327718.
- acetate [extracellular] + AKG [cytosol] ⇌ acetate [cytosol] + AKG [extracellular]. HMR_6022, encoded by SLC16A6 or SLC16A7 or SLC16A3 or SLC16A1 or SLC16A5. PMID 12739169.

Subsystem: Transport reactions